Model Exported from COBRA Toolbox (emilpaulitz/PCM): MetaCyc:L-methionine biosynthesis II
Organism: Arabidopsis thaliana
4 reactions and 1 gene.

reaction | equation | compartment | EC | gene rule | PMID
5-Methyltetrahydropteroyltri-L-glutamate:L-homocysteine S-methyltransferase | Homocysteine + 5-Methyltetrahydropteroyltri-L-glutamate => L-Methionine + Tetrahydropteroyltri-L-glutamate | chloroplast | 2.1.1.14 | - | -
H-Ser kinase | Adenosine 5-triphosphate + Homoserine => Adenosine 5-diphosphate + H+, proton + O-Phosphohomoserine | chloroplast | 2.7.1.39 | - | -
R11100 | Dehydroalanine => 2-Iminopropanoate | chloroplast | 4.1.99.1, 4.1.99.2, 4.3.1.17, 4.3.3.8 | P25306 | -
2-iminopropanoate aminohydrolase | H2O, water + 2-Iminopropanoate => Ammonia + Pyruvate | chloroplast | 3.5.99.10, 4.1.99.1, 4.1.99.2, 4.3.1.17 | P25306 | -